Cardiolipin Biosynthesis CL(a-13:0/i-21:0/i-14:0/i-18:0) (SMP0048310, PW049216)

Organism: Homo sapiens
Category: Metabolite Pathway / Disease

Reactions:
1. NADH + Dihydroxyacetone phosphate + Hydrogen Ion => NAD + Glycerol 3-phosphate; enzyme: Glycerol-3-phosphate dehydrogenase [NAD(+)], cytoplasmic (GPD1)
2. Anteisotridecanoyl-CoA + Glycerol 3-phosphate => Coenzyme A + LPA(a-13:0/0:0); enzyme: Glycerol-3-phosphate acyltransferase 1, mitochondrial (GPAM)
3. Isoheneicosanoyl-CoA + LPA(a-13:0/0:0) => Coenzyme A + PA(a-13:0/i-21:0); enzyme: 1-acyl-sn-glycerol-3-phosphate acyltransferase epsilon (AGPAT5)
4. Cytidine triphosphate + PA(a-13:0/i-21:0) => CDP-DG(a-13:0/i-21:0) + Pyrophosphate; enzyme: Phosphatidate cytidylyltransferase 2 (CDS2); EC 2.7.7.41
5. CDP-DG(a-13:0/i-21:0) + Glycerol 3-phosphate => Cytidine monophosphate + PGP(a-13:0/i-21:0); enzyme: CDP-diacylglycerol--glycerol-3-phosphate 3-phosphatidyltransferase, mitochondrial (PGS1); EC 2.7.8.5
6. PGP(a-13:0/i-21:0) + Water => PG(a-13:0/i-21:0) + Phosphate; enzyme: Phosphatidylglycerophosphatase and protein-tyrosine phosphatase 1 (PTPMT1)
7. PG(a-13:0/i-21:0) + CDP-DG(i-14:0/i-18:0) => Cytidine monophosphate + CL(a-13:0/i-21:0/i-14:0/i-18:0); enzyme: Cardiolipin synthase (CRLS1)

Linked pathways:
Glycolysis via Dihydroxyacetone phosphate

Proteins:
Phosphatidate cytidylyltransferase 2 (CDS2, O95674); Cardiolipin synthase (CRLS1, Q9UJA2); CDP-diacylglycerol--glycerol-3-phosphate 3-phosphatidyltransferase, mitochondrial (PGS1, Q32NB8); Glycerol-3-phosphate acyltransferase 1, mitochondrial (GPAM, Q9HCL2); Glycerol-3-phosphate dehydrogenase [NAD(+)], cytoplasmic (GPD1, P21695); Phosphatidylglycerophosphatase and protein-tyrosine phosphatase 1 (PTPMT1, Q8WUK0); 1-acyl-sn-glycerol-3-phosphate acyltransferase epsilon (AGPAT5, Q9NUQ2)

Metabolites:
Anteisotridecanoyl-CoA; CDP-DG(a-13:0/i-21:0); CDP-DG(i-14:0/i-18:0); CL(a-13:0/i-21:0/i-14:0/i-18:0); Coenzyme A; Cytidine monophosphate; Cytidine triphosphate; Dihydroxyacetone phosphate; Glycerol 3-phosphate; Hydrogen Ion; Isoheneicosanoyl-CoA; LPA(a-13:0/0:0); NAD; NADH; PA(a-13:0/i-21:0); PG(a-13:0/i-21:0); PGP(a-13:0/i-21:0); Phosphate; Pyrophosphate; Water

Summary:
Cardiolipin (CL) is an important component of the inner mitochondrial membrane where it constitutes about 20% of the total lipid composition. It is essential for the optimal function of numerous enzymes that are involved in mitochondrial energy metabolism. (Wikipedia) Cardiolipin biosynthesis occurs mainly in the mitochondria, but there also exists an alternative synthesis route for CDP-diacylglycerol that takes place in the endoplasmic reticulum. This second route may supplement this pathway. All membrane-localized enzymes are coloured dark green in the image. First, dihydroxyacetone phosphate (or glycerone phosphate) from glycolysis is used by the cytosolic enzyme glycerol-3-phosphate dehydrogenase [NAD(+)] to synthesize sn-glycerol 3-phosphate. Second, the mitochondrial outer membrane enzyme glycerol-3-phosphate acyltransferase esterifies an acyl-group to the sn-1 position of sn-glycerol 3-phosphate to form 1-acyl-sn-glycerol 3-phosphate (lysophosphatidic acid or LPA). Third, the enzyme 1-acyl-sn-glycerol-3-phosphate acyltransferase converts LPA into phosphatidic acid (PA or 1,2-diacyl-sn-glycerol 3-phosphate) by esterifying an acyl-group to the sn-2 position of the glycerol backbone. PA is then transferred to the inner mitochondrial membrane to continue cardiolipin synthesis. Fourth, magnesium-dependent phosphatidate cytidylyltransferase catalyzes the conversion of PA into CDP-diacylglycerol. Fifth, CDP-diacylglycerol--glycerol-3-phosphate 3-phosphatidyltransferase synthesizes phosphatidylglycerophosphate (PGP). Sixth, phosphatidylglycerophosphatase and protein-tyrosine phosphatase dephosphorylates PGP to form phosphatidylglycerol (PG). Last, cardiolipin synthase catalyzes the synthesis of cardiolipin by transferring a phosphatidyl group from a second CDP-diacylglycerol to PG. It requires a divalent metal cation cofactor. Newly synthesized cardiolipins undergo remodeling, a process carried out by the enzyme tafazzin. A mutated tafazzin gene disrupts this post-synthetic remodeling and causes Barth syndrome (BTHS), an X-linked human disease (PMID: 16973164). BTHS patients seem to lack acyl specificity and consequently, many potential cardiolipin species can exist (PMID: 16226238).

References:
PMID 16678169, PMID 21173190, PMID 22409430, PMID 18238778, PMID 16460752, PMID 24549054, PMID 7772607, PMID 14702039, PMID 17974005